One subsystem of iCEL1314 (Mouse-GEM), a genome-scale metabolic model of an organism that the file does not name: 17 reactions and 25 genes.

1. RC01595, EC 1.13.11.34
   O2 + arachidonic acid => 5-Hydroperoxy-6-trans-8,11,14-cis-eicosatetraenoate  (cytosol)
   Genes: TBD

2. RC03058, EC 1.13.11.34
   5-Hydroperoxy-6-trans-8,11,14-cis-eicosatetraenoate => H2O + Leukotriene A4  (cytosol)
   Genes: TBD

3. RC03057, EC 3.3.2.6
   H2O + Leukotriene A4 => Leukotriene B4  (cytosol)
   Genes: C42C1.11 or ZC416.6

4. RC03866, EC 1.14.13.30
   H+ + O2 + Leukotriene B4 + NADPH => H2O + w-hydroxyl leukotriene B4 + NADP+  (cytosol)
   Genes: cyp-29A4 or cyp-32A1 or cyp-32B1

5. DMN0063
   w-hydroxyl leukotriene B4 =>  (cytosol)
   Genes: NA

6. RC07034, EC 1.11.1.9
   5-Hydroperoxy-6-trans-8,11,14-cis-eicosatetraenoate + 2 Reduced glutathione => H2O + Oxidized glutathione + 5-Hydroxyeicosatetraenoate  (cytosol)
   Genes: gpx-1 or gpx-2 or gpx-3 or gpx-4 or gpx-5 or gpx-7 or gpx-8

7. DMN0064
   5-Hydroxyeicosatetraenoate =>  (cytosol)
   Genes: NA

8. RC07041, EC 1.14.15.3
   H+ + O2 + arachidonic acid + NADPH => H2O + NADP+ + 20-Hydroxyeicosatetraenoic acid  (cytosol)
   Genes: cyp-37A1 or cyp-37B1

9. DMN0065
   20-Hydroxyeicosatetraenoic acid =>  (cytosol)
   Genes: NA

10. RCC0078, EC 1.14.99.1
   H+ + 2 O2 + arachidonic acid + NADPH => H2O + NADP+ + Prostaglandin H2  (cytosol)
   Genes: TBD

11. RC02265, EC 5.3.99.3
   Prostaglandin H2 <=> Prostaglandin E2  (cytosol)
   Genes: pges-2 or ZC395.10

12. DMN0066
   Prostaglandin E2 =>  (cytosol)
   Genes: NA

13. RC02266, EC 5.3.99.2
   Prostaglandin H2 <=> Prostaglandin D2  (cytosol)
   Genes: gst-11

14. DMN0067
   Prostaglandin D2 =>  (cytosol)
   Genes: NA

15. RC07050, EC 1.14.14.1
   H+ + O2 + arachidonic acid + NADPH => H2O + NADP+ + 11,12-EET  (cytosol)
   Genes: cyp-35A1 or cyp-35A2 or cyp-35A4 or cyp-35A5

16. RC07109, EC 3.3.2.10
   H2O + 11,12-EET <=> 11,12-DHET  (cytosol)
   Genes: ceeh-2 or ceeh-1

17. DMN0068
   11,12-DHET =>  (cytosol)
   Genes: NA

Genes: TBD, C42C1.11, ZC416.6, cyp-29A4, cyp-32A1, cyp-32B1, gpx-1, gpx-2, gpx-3, gpx-4, gpx-5, gpx-7, gpx-8, cyp-37A1, cyp-37B1, pges-2, ZC395.10, gst-11, cyp-35A1, cyp-35A2, cyp-35A4, cyp-35A5, ceeh-2, ceeh-1, NA

Subsystem: Arachidonic acid metabolism